Model Exported from COBRA Toolbox (emilpaulitz/PCM): MetaCyc:5-aminoimidazole ribonucleotide biosynthesis I
Organism: an organism or community that the file does not name
4 reactions and 4 genes.

reaction | equation | compartment | EC | gene rule | PMID
PRAM_GAR lygase | Adenosine 5-triphosphate + Glycine + 5-phospho-beta-D-ribosylaminium → Adenosine 5-diphosphate + Orthophosphate + H+, proton + 5-phosphoribosylglycineamide | chloroplast | 6.3.4.13 | lcl_OU466857.2_prot_CAH2038440.1_3286 | -
5-phosphoribosylamine:diphosphate phospho-alpha-D-ribosyltransferase (glutamate-amidating) | Diphosphate, Pyrophosphate + Glutamate + 5-phospho-beta-D-ribosylaminium ⇌ H2O, water + Glutamine + 5-Phosphoribosyl 1-pyrophosphate | chloroplast | 2.4.2.14 | - | -
FGAM_L-glutamate amido-ligase | H2O, water + Adenosine 5-triphosphate + Glutamine + 5-phosphoribosyl-formylglycinamide → Adenosine 5-diphosphate + Orthophosphate + Glutamate + H+, proton + 5-phosphoribosyl-N-formyl glycineamidine | chloroplast | 6.3.5.3 | lcl_OU466861.1_prot_CAH2067209.1_2590 | -
2-Formamido-5-phospo-ribosyl acetamide cyclo-ligase | Adenosine 5-triphosphate + 5-phosphoribosyl-N-formyl glycineamidine → Adenosine 5-diphosphate + Orthophosphate + H+, proton + 5-Aminoimidazole ribonucleotide | chloroplast | 6.3.3.1 | TAV2_LOCUS17435 or lcl_OU466861.1_prot_CAH2064086.1_645 | -

Genes: lcl_OU466861.1_prot_CAH2067209.1_2590, TAV2_LOCUS17435, lcl_OU466861.1_prot_CAH2064086.1_645, lcl_OU466857.2_prot_CAH2038440.1_3286